Pathway: Biosynthesis of cofactors - Campylobacter jejuni subsp. jejuni 00-6200
KEGG pathway cjw01240
Organism: Campylobacter jejuni subsp. jejuni 00-6200 (Prokaryotes > Bacteria > Campylobacterota > Campylobacter)
The steps and any description are KEGG's general ones. This genome's genes are matched to them by orthology.
Class: Pathway map

Heme biosynthesis, plants and bacteria, glutamate => heme (module M00121, complete in this genome):
1. L-Glutamate => L-Glutamyl-tRNA(Glu). tRNA(Glu) + L-Glutamate + ATP <=> L-Glutamyl-tRNA(Glu) + Diphosphate + AMP (R05578, EC 6.1.1.17). Catalysed by glutamyl-tRNA synthetase: PJ18_04165, PJ18_06640.
2. L-Glutamyl-tRNA(Glu) => (S)-4-Amino-5-oxopentanoate. L-Glutamyl-tRNA(Glu) + NADPH + H+ <=> (S)-4-Amino-5-oxopentanoate + tRNA(Glu) + NADP+ (R04109, EC 1.2.1.70). Catalysed by glutamyl-tRNA reductase: PJ18_02695.
3. (S)-4-Amino-5-oxopentanoate => 5-Aminolevulinate. 5-Aminolevulinate <=> (S)-4-Amino-5-oxopentanoate (R02272, EC 5.4.3.8). Catalysed by glutamate-1-semialdehyde 2,1-aminomutase: PJ18_04205.
4. 5-Aminolevulinate => Porphobilinogen. 2 5-Aminolevulinate <=> Porphobilinogen + 2 H2O (R00036, EC 4.2.1.24). Catalysed by porphobilinogen synthase: PJ18_04920.
5. Porphobilinogen => Hydroxymethylbilane. 4 Porphobilinogen + H2O <=> Hydroxymethylbilane + 4 Ammonia (R00084, EC 2.5.1.61). Catalysed by hydroxymethylbilane synthase: hemC (PJ18_02710).
6. Hydroxymethylbilane => Uroporphyrinogen III. Hydroxymethylbilane <=> Uroporphyrinogen III + H2O (R03165, EC 4.2.1.75). Catalysed by uroporphyrinogen-III synthase: PJ18_05355.
7. Uroporphyrinogen III => Coproporphyrinogen III. Uroporphyrinogen III <=> Coproporphyrinogen III + 4 CO2 (R03197, EC 4.1.1.37). Catalysed by uroporphyrinogen decarboxylase: PJ18_06150.
8. Coproporphyrinogen III => Protoporphyrinogen IX. Coproporphyrinogen III + 2 S-Adenosyl-L-methionine <=> Protoporphyrinogen IX + 2 CO2 + 2 L-Methionine + 2 5'-Deoxyadenosine (R06895, EC 1.3.98.3). Catalysed by oxygen-independent coproporphyrinogen III oxidase: PJ18_04905.
9. Protoporphyrinogen IX => Protoporphyrin. Protoporphyrinogen IX + 3 Acceptor <=> Protoporphyrin + 3 Reduced acceptor (R12605, EC 1.3.99.-). Catalysed by protoporphyrinogen IX oxidase: PJ18_01755.
10. Protoporphyrin => Heme. Protoporphyrin + Fe2+ <=> Heme + 2 H+ (R00310, EC 4.98.1.1). Catalysed by protoporphyrin/coproporphyrin ferrochelatase: PJ18_02505.

Pimeloyl-ACP biosynthesis, BioC-BioH pathway, malonyl-ACP => pimeloyl-ACP (module M00572, complete in this genome):
1. Malonyl-[acyl-carrier protein] => Malonyl-[acp] methyl ester. S-Adenosyl-L-methionine + Malonyl-[acyl-carrier protein] <=> S-Adenosyl-L-homocysteine + Malonyl-[acp] methyl ester (R09543, EC 2.1.1.197). Catalysed by malonyl-CoA O-methyltransferase: PJ18_01455.
2. Malonyl-[acp] methyl ester => 3-Ketoglutaryl-[acp] methyl ester. Malonyl-[acp] methyl ester + Malonyl-[acyl-carrier protein] <=> 3-Ketoglutaryl-[acp] methyl ester + CO2 + Acyl-carrier protein (R10115, EC 2.3.1.179). Catalysed by 3-oxoacyl-[acyl-carrier-protein] synthase II: PJ18_02185.
3. 3-Ketoglutaryl-[acp] methyl ester => 3-Hydroxyglutaryl-[acp] methyl ester. 3-Ketoglutaryl-[acp] methyl ester + NADPH + H+ <=> 3-Hydroxyglutaryl-[acp] methyl ester + NADP+ (R10116, EC 1.1.1.100). Catalysed by 3-oxoacyl-[acyl-carrier protein] reductase: PJ18_02150.
4. 3-Hydroxyglutaryl-[acp] methyl ester => Enoylglutaryl-[acp] methyl ester. 3-Hydroxyglutaryl-[acp] methyl ester <=> Enoylglutaryl-[acp] methyl ester + H2O (R10117, EC 4.2.1.59). Catalysed by 3-hydroxyacyl-[acyl-carrier-protein] dehydratase: PJ18_01315.
5. Enoylglutaryl-[acp] methyl ester => Glutaryl-[acp] methyl ester. Enoylglutaryl-[acp] methyl ester + NADPH + H+ <=> Glutaryl-[acp] methyl ester + NADP+ (R10118, EC 1.3.1.10). Catalysed by enoyl-[acyl-carrier protein] reductase I: PJ18_07155.
6. Glutaryl-[acp] methyl ester => 3-Ketopimeloyl-[acp] methyl ester. Glutaryl-[acp] methyl ester + Malonyl-[acyl-carrier protein] <=> 3-Ketopimeloyl-[acp] methyl ester + CO2 + Acyl-carrier protein (R10119, EC 2.3.1.179). Catalysed by 3-oxoacyl-[acyl-carrier-protein] synthase II: PJ18_02185.
7. 3-Ketopimeloyl-[acp] methyl ester => 3-Hydroxypimeloyl-[acp] methyl ester. 3-Ketopimeloyl-[acp] methyl ester + NADPH + H+ <=> 3-Hydroxypimeloyl-[acp] methyl ester + NADP+ (R10120, EC 1.1.1.100). Catalysed by 3-oxoacyl-[acyl-carrier protein] reductase: PJ18_02150.
8. 3-Hydroxypimeloyl-[acp] methyl ester => Enoylpimeloyl-[acp] methyl ester. 3-Hydroxypimeloyl-[acp] methyl ester <=> Enoylpimeloyl-[acp] methyl ester + H2O (R10121, EC 4.2.1.59). Catalysed by 3-hydroxyacyl-[acyl-carrier-protein] dehydratase: PJ18_01315.
9. Enoylpimeloyl-[acp] methyl ester => Pimeloyl-[acyl-carrier protein] methyl ester. Enoylpimeloyl-[acp] methyl ester + NADPH + H+ <=> Pimeloyl-[acyl-carrier protein] methyl ester + NADP+ (R10122, EC 1.3.1.10). Catalysed by enoyl-[acyl-carrier protein] reductase I: PJ18_07155.
10. Pimeloyl-[acyl-carrier protein] methyl ester => Pimeloyl-[acyl-carrier protein]. Pimeloyl-[acyl-carrier protein] methyl ester + H2O <=> Pimeloyl-[acyl-carrier protein] + Methanol (R09725, EC 3.1.1.85). Catalysed by pimeloyl-[acyl-carrier protein] methyl ester esterase: PJ18_01460.

Pyrimidine ribonucleotide biosynthesis, UMP => UDP/UTP,CDP/CTP (module M00052, complete in this genome):
1. UMP <=> UDP. ATP + UMP <=> ADP + UDP (R00158, EC 2.7.4.22). Catalysed by uridylate kinase: PJ18_06305.
2. UDP <=> UTP. ATP + UDP <=> ADP + UTP (R00156, EC 2.7.4.6). Catalysed by nucleoside-diphosphate kinase: PJ18_01595.
3. UTP => CTP. ATP + UTP + Ammonia <=> ADP + Orthophosphate + CTP (R00571, EC 6.3.4.2). Catalysed by CTP synthase: PJ18_00130. Alternatively: ATP + UTP + L-Glutamine + H2O <=> ADP + Orthophosphate + CTP + L-Glutamate (R00573, EC 6.3.4.2). Catalysed by CTP synthase: PJ18_00130.
4. CTP <=> CDP. ATP + CDP <=> ADP + CTP (R00570, EC 2.7.4.6). Catalysed by nucleoside-diphosphate kinase: PJ18_01595.

Coenzyme A biosynthesis, pantothenate => CoA (module M00120, complete in this genome):
1. Pantothenate => D-4'-Phosphopantothenate. ATP + Pantothenate <=> ADP + D-4'-Phosphopantothenate (R03018, EC 2.7.1.33). Catalysed by type III pantothenate kinase: PJ18_01915.
2. D-4'-Phosphopantothenate => (R)-4'-Phosphopantothenoyl-L-cysteine. CTP + D-4'-Phosphopantothenate + L-Cysteine <=> CMP + Diphosphate + (R)-4'-Phosphopantothenoyl-L-cysteine (R04231, EC 6.3.2.5). Catalysed by phosphopantothenoylcysteine decarboxylase / phosphopantothenate---cysteine ligase: PJ18_04050.
3. (R)-4'-Phosphopantothenoyl-L-cysteine => Pantetheine 4'-phosphate. (R)-4'-Phosphopantothenoyl-L-cysteine <=> Pantetheine 4'-phosphate + CO2 (R03269, EC 4.1.1.36). Catalysed by phosphopantothenoylcysteine decarboxylase / phosphopantothenate---cysteine ligase: PJ18_04050.
4. Pantetheine 4'-phosphate => Dephospho-CoA. ATP + Pantetheine 4'-phosphate <=> Diphosphate + Dephospho-CoA (R03035, EC 2.7.7.3). Catalysed by pantetheine-phosphate adenylyltransferase: PJ18_03780.
5. Dephospho-CoA => CoA. ATP + Dephospho-CoA <=> ADP + CoA (R00130, EC 2.7.1.24). Catalysed by dephospho-CoA kinase: PJ18_07755.

Biotin biosynthesis, pimeloyl-ACP/CoA => biotin (module M00123, complete in this genome):
1. Pimeloyl-[acyl-carrier protein] => 8-Amino-7-oxononanoate. Pimeloyl-[acyl-carrier protein] + L-Alanine <=> 8-Amino-7-oxononanoate + Acyl-carrier protein + CO2 (R10124, EC 2.3.1.47). Catalysed by 8-amino-7-oxononanoate synthase: PJ18_01465.
2. New starting compound: Pimeloyl-CoA => 8-Amino-7-oxononanoate. Pimeloyl-CoA + L-Alanine <=> 8-Amino-7-oxononanoate + CoA + CO2 (R03210, EC 2.3.1.47). Catalysed by 8-amino-7-oxononanoate synthase: PJ18_01465.
3. 8-Amino-7-oxononanoate => 7,8-Diaminononanoate. S-Adenosyl-L-methionine + 8-Amino-7-oxononanoate <=> S-Adenosyl-4-methylthio-2-oxobutanoate + 7,8-Diaminononanoate (R03231, EC 2.6.1.62). Catalysed by adenosylmethionine---8-amino-7-oxononanoate aminotransferase: PJ18_01470.
4. 7,8-Diaminononanoate => Dethiobiotin. ATP + 7,8-Diaminononanoate + CO2 <=> ADP + Orthophosphate + Dethiobiotin (R03182, EC 6.3.3.3). Catalysed by dethiobiotin synthetase: PJ18_01475.
5. Dethiobiotin => Biotin. Dethiobiotin + Sulfur donor + 2 S-Adenosyl-L-methionine + 2 e- + 2 H+ <=> Biotin + 2 L-Methionine + 2 5'-Deoxyadenosine (R01078, EC 2.8.1.6). Catalysed by biotin synthase: PJ18_08545.

Molybdenum cofactor biosynthesis, GTP => molybdenum cofactor (module M00880, complete in this genome):
1. GTP => (8S)-3',8-Cyclo-7,8-dihydroguanosine 5'-triphosphate. GTP + S-Adenosyl-L-methionine + Reduced acceptor <=> (8S)-3',8-Cyclo-7,8-dihydroguanosine 5'-triphosphate + 5'-Deoxyadenosine + L-Methionine + Acceptor (R09394, EC 4.1.99.22). Catalysed by GTP 3',8-cyclase: PJ18_01175.
2. (8S)-3',8-Cyclo-7,8-dihydroguanosine 5'-triphosphate => Precursor Z. (8S)-3',8-Cyclo-7,8-dihydroguanosine 5'-triphosphate + H2O <=> Precursor Z + Diphosphate (R11372, EC 4.6.1.17). Catalysed by cyclic pyranopterin monophosphate synthase: PJ18_00780.
3. Precursor Z => Molybdopterin. Precursor Z + 2 Thiocarboxy-[sulfur-carrier protein] <=> Molybdopterin + 2 Sulfur-carrier protein (R09395, EC 2.8.1.12). Catalysed by molybdopterin synthase catalytic subunit: PJ18_07710.
4. Molybdopterin => Adenylated molybdopterin. ATP + Molybdopterin <=> Diphosphate + Adenylated molybdopterin (R09726, EC 2.7.7.75). Catalysed by molybdopterin adenylyltransferase: PJ18_03585.
5. Adenylated molybdopterin => Molybdoenzyme molybdenum cofactor. Adenylated molybdopterin + Molybdate <=> Molybdoenzyme molybdenum cofactor + AMP + H2O (R09735, EC 2.10.1.1). Catalysed by molybdopterin molybdotransferase: PJ18_04225, PJ18_07715.

Menaquinone biosynthesis, modified futalosine pathway (module M00931, complete in this genome):
1. Chorismate => 3-[(1-Carboxyvinyl)oxy]benzoate. Chorismate <=> 3-[(1-Carboxyvinyl)oxy]benzoate + H2O (R10666, EC 4.2.1.151). Catalysed by chorismate dehydratase: PJ18_06625.
2. 3-[(1-Carboxyvinyl)oxy]benzoate => 6-Amino-6-deoxyfutalosine. S-Adenosyl-L-methionine + 3-[(1-Carboxyvinyl)oxy]benzoate + H2O <=> 6-Amino-6-deoxyfutalosine + L-Methionine + HCO3- (R10667, EC 2.5.1.120). Catalysed by aminodeoxyfutalosine synthase: PJ18_07020.
3. 6-Amino-6-deoxyfutalosine => Dehypoxanthine futalosine. 6-Amino-6-deoxyfutalosine + H2O <=> Dehypoxanthine futalosine + Adenine (R10668, EC 3.2.2.30). Catalysed by adenosylhomocysteine/aminodeoxyfutalosine nucleosidase: PJ18_00595.
4. Dehypoxanthine futalosine => Cyclic dehypoxanthine futalosine. Dehypoxanthine futalosine + S-Adenosyl-L-methionine <=> Cyclic dehypoxanthine futalosine + 5'-Deoxyadenosine + L-Methionine (R08588, EC 1.21.98.1). Catalysed by cyclic dehypoxanthinyl futalosine synthase: PJ18_02275.
5. Cyclic dehypoxanthine futalosine => 1,4-Dihydroxy-6-naphthoate. Cyclic dehypoxanthine futalosine <=> 1,4-Dihydroxy-6-naphthoate + Glycerone (R08589, EC 4.1.99.29). Catalysed by 5,8-dihydroxy-2-naphthoate synthase: PJ18_08495.

Adenine ribonucleotide biosynthesis, IMP => ADP,ATP (module M00049, complete in this genome):
1. IMP => N6-(1,2-Dicarboxyethyl)-AMP. GTP + IMP + L-Aspartate <=> GDP + Orthophosphate + N6-(1,2-Dicarboxyethyl)-AMP (R01135, EC 6.3.4.4). Catalysed by adenylosuccinate synthase: PJ18_07610.
2. N6-(1,2-Dicarboxyethyl)-AMP => AMP. N6-(1,2-Dicarboxyethyl)-AMP <=> Fumarate + AMP (R01083, EC 4.3.2.2). Catalysed by adenylosuccinate lyase: PJ18_00110.
3. AMP => ADP. ATP + AMP <=> 2 ADP (R00127, EC 2.7.4.3). Catalysed by adenylate kinase: PJ18_03185.
4. ADP => ATP. ATP + NDP <=> ADP + Nucleoside triphosphate (R00331, EC 2.7.4.6). Catalysed by nucleoside-diphosphate kinase: PJ18_01595.

Riboflavin biosynthesis, plants and bacteria, GTP => riboflavin/FMN/FAD (module M00125, partly present):
1. GTP => 2,5-Diamino-6-(5-phospho-D-ribosylamino)pyrimidin-4(3H)-one. GTP + 4 H2O <=> Formate + 2,5-Diamino-6-(5-phospho-D-ribosylamino)pyrimidin-4(3H)-one + 2 Orthophosphate (R00425, EC 3.5.4.25). Catalysed by GTP cyclohydrolase II: PJ18_04925; 3,4-dihydroxy 2-butanone 4-phosphate synthase / GTP cyclohydrolase II: PJ18_02860.
2. 2,5-Diamino-6-(5-phospho-D-ribosylamino)pyrimidin-4(3H)-one => 5-Amino-6-(5'-phosphoribosylamino)uracil. 2,5-Diamino-6-(5-phospho-D-ribosylamino)pyrimidin-4(3H)-one + H2O <=> 5-Amino-6-(5'-phosphoribosylamino)uracil + Ammonia (R03459, EC 3.5.4.26). Catalysed by diaminohydroxyphosphoribosylaminopyrimidine deaminase / 5-amino-6-(5-phosphoribosylamino)uracil reductase: PJ18_08215.
3. 5-Amino-6-(5'-phosphoribosylamino)uracil => 5-Amino-6-(5'-phospho-D-ribitylamino)uracil. 5-Amino-6-(5'-phospho-D-ribitylamino)uracil + NADP+ <=> 5-Amino-6-(5'-phosphoribosylamino)uracil + NADPH + H+ (R03458, EC 1.1.1.193). Catalysed by diaminohydroxyphosphoribosylaminopyrimidine deaminase / 5-amino-6-(5-phosphoribosylamino)uracil reductase: PJ18_08215.
4. 5-Amino-6-(5'-phospho-D-ribitylamino)uracil => 5-Amino-6-(1-D-ribitylamino)uracil. Reaction R07280. No gene is listed for this step.
5. New starting compound: D-Ribulose 5-phosphate => L-3,4-Dihydroxybutan-2-one 4-phosphate. D-Ribulose 5-phosphate <=> L-3,4-Dihydroxybutan-2-one 4-phosphate + Formate (R07281, EC 4.1.99.12). Catalysed by 3,4-dihydroxy 2-butanone 4-phosphate synthase / GTP cyclohydrolase II: PJ18_02860.
6. 5-Amino-6-(1-D-ribitylamino)uracil + L-3,4-Dihydroxybutan-2-one 4-phosphate => 6,7-Dimethyl-8-(D-ribityl)lumazine. 5-Amino-6-(1-D-ribitylamino)uracil + L-3,4-Dihydroxybutan-2-one 4-phosphate <=> 6,7-Dimethyl-8-(D-ribityl)lumazine + 2 H2O + Orthophosphate (R04457, EC 2.5.1.78). Catalysed by 6,7-dimethyl-8-ribityllumazine synthase: ribH (PJ18_01860).
7. 6,7-Dimethyl-8-(D-ribityl)lumazine => Riboflavin. 2 6,7-Dimethyl-8-(D-ribityl)lumazine <=> Riboflavin + 5-Amino-6-(1-D-ribitylamino)uracil (R00066, EC 2.5.1.9). Catalysed by riboflavin synthase: PJ18_06020.
8. Riboflavin => FMN. ATP + Riboflavin <=> ADP + FMN (R00549, EC 2.7.1.26). Catalysed by riboflavin kinase / FMN adenylyltransferase: PJ18_02945.
9. FMN => FAD. ATP + FMN <=> Diphosphate + FAD (R00161, EC 2.7.7.2). Catalysed by riboflavin kinase / FMN adenylyltransferase: PJ18_02945.

Thiamine biosynthesis, prokaryotes, AIR (+ DXP/tyrosine) => TMP/TPP (module M00127, partly present):
1. Sulfur-carrier protein => Adenylyl-[sulfur-carrier protein]. Sulfur-carrier protein + ATP <=> Adenylyl-[sulfur-carrier protein] + Diphosphate (R07459, EC 2.7.7.73). Catalysed by sulfur carrier protein ThiS adenylyltransferase: PJ18_05180.
2. Adenylyl-[sulfur-carrier protein] => Thiocarboxy-[sulfur-carrier protein]. Reaction R07461. No gene is listed for this step.
3. New starting compound: L-Tyrosine => Iminoglycine. L-Tyrosine + S-Adenosyl-L-methionine + Reduced acceptor <=> Iminoglycine + 4-Cresol + 5'-Deoxyadenosine + L-Methionine + Acceptor (R10246, EC 4.1.99.19). Catalysed by 2-iminoacetate synthase: PJ18_05170.
4. 1-Deoxy-D-xylulose 5-phosphate + Iminoglycine + Thiocarboxy-[sulfur-carrier protein] => 2-[(2R,5Z)-2-Carboxy-4-methylthiazol-5(2H)-ylidene]ethyl phosphate. 1-Deoxy-D-xylulose 5-phosphate + Iminoglycine + Thiocarboxy-[sulfur-carrier protein] <=> 2-[(2R,5Z)-2-Carboxy-4-methylthiazol-5(2H)-ylidene]ethyl phosphate + Sulfur-carrier protein + 2 H2O (R10247, EC 2.8.1.10). Catalysed by thiazole synthase: PJ18_05175.
5. 2-[(2R,5Z)-2-Carboxy-4-methylthiazol-5(2H)-ylidene]ethyl phosphate => 2-(2-Carboxy-4-methylthiazol-5-yl)ethyl phosphate. Reaction R09977. No gene is listed for this step.
6. New starting compound: Aminoimidazole ribotide => 4-Amino-2-methyl-5-(phosphooxymethyl)pyrimidine. Aminoimidazole ribotide + S-Adenosyl-L-methionine <=> 4-Amino-2-methyl-5-(phosphooxymethyl)pyrimidine + 5'-Deoxyadenosine + L-Methionine + Formate + CO (R03472, EC 4.1.99.17). Catalysed by phosphomethylpyrimidine synthase: PJ18_02230.
7. 4-Amino-2-methyl-5-(phosphooxymethyl)pyrimidine => 4-Amino-5-hydroxymethyl-2-methylpyrimidine diphosphate. ATP + 4-Amino-2-methyl-5-(phosphooxymethyl)pyrimidine <=> ADP + 4-Amino-5-hydroxymethyl-2-methylpyrimidine diphosphate (R04509, EC 2.7.4.7). Catalysed by hydroxymethylpyrimidine/phosphomethylpyrimidine kinase: PJ18_05365.
8. 4-Amino-5-hydroxymethyl-2-methylpyrimidine diphosphate + 2-(2-Carboxy-4-methylthiazol-5-yl)ethyl phosphate => Thiamin monophosphate. 4-Amino-5-hydroxymethyl-2-methylpyrimidine diphosphate + 2-(2-Carboxy-4-methylthiazol-5-yl)ethyl phosphate <=> Thiamin monophosphate + Diphosphate + CO2 (R10712, EC 2.5.1.3). Catalysed by thiamine-phosphate pyrophosphorylase: PJ18_05165, PJ18_05360.
9. Thiamin monophosphate => Thiamin diphosphate. ATP + Thiamin monophosphate <=> ADP + Thiamin diphosphate (R00617, EC 2.7.4.16). Catalysed by thiamine-monophosphate kinase: PJ18_07415.

De novo pyrimidine biosynthesis, glutamine (+ PRPP) => UMP (module M00051, partly present):
1. L-Glutamine => Carbamoyl phosphate. 2 ATP + L-Glutamine + HCO3- + H2O <=> 2 ADP + Orthophosphate + L-Glutamate + Carbamoyl phosphate (R00575, EC 6.3.5.5). Catalysed by carbamoyl-phosphate synthase large subunit: carB (PJ18_01340); carbamoyl-phosphate synthase small subunit: PJ18_07590.
2. Carbamoyl phosphate => N-Carbamoyl-L-aspartate. Carbamoyl phosphate + L-Aspartate <=> Orthophosphate + N-Carbamoyl-L-aspartate (R01397, EC 2.1.3.2). Catalysed by aspartate carbamoyltransferase catalytic subunit: PJ18_05445.
3. N-Carbamoyl-L-aspartate => (S)-Dihydroorotate. (S)-Dihydroorotate + H2O <=> N-Carbamoyl-L-aspartate (R01993, EC 3.5.2.3). Catalysed by dihydroorotase: PJ18_00745, PJ18_05905.
4. (S)-Dihydroorotate => Orotate. (S)-Dihydroorotate + Quinone <=> Orotate + Hydroquinone (R01868, EC 1.3.5.2). Catalysed by dihydroorotate dehydrogenase: PJ18_03965.
5. Orotate + 5-Phospho-alpha-D-ribose 1-diphosphate => Orotidine 5'-phosphate. Orotidine 5'-phosphate + Diphosphate <=> Orotate + 5-Phospho-alpha-D-ribose 1-diphosphate (R01870, EC 2.4.2.10). Catalysed by orotate phosphoribosyltransferase: PJ18_00870.
6. Orotidine 5'-phosphate => UMP. Orotidine 5'-phosphate <=> UMP + CO2 (R00965, EC 4.1.1.23). Catalysed by orotidine-5'-phosphate decarboxylase: PJ18_01850.

Pantothenate biosynthesis, valine/L-aspartate => pantothenate (module M00119, partly present):
1. L-Valine <=> 3-Methyl-2-oxobutanoic acid. L-Valine + 2-Oxoglutarate <=> 3-Methyl-2-oxobutanoic acid + L-Glutamate (R01214, EC 2.6.1.42). Catalysed by branched-chain amino acid aminotransferase: PJ18_01295.
2. 3-Methyl-2-oxobutanoic acid => 2-Dehydropantoate. 5,10-Methylenetetrahydrofolate + 3-Methyl-2-oxobutanoic acid + H2O <=> Tetrahydrofolate + 2-Dehydropantoate (R01226, EC 2.1.2.11). Catalysed by 3-methyl-2-oxobutanoate hydroxymethyltransferase: PJ18_01425.
3. 2-Dehydropantoate => (R)-Pantoate. Reaction R02472. No gene is listed for this step.
4. New starting compound: L-Aspartate => beta-Alanine. L-Aspartate <=> beta-Alanine + CO2 (R00489, EC 4.1.1.11). Catalysed by aspartate 1-decarboxylase: PJ18_01415.
5. (R)-Pantoate + beta-Alanine => Pantothenate. ATP + (R)-Pantoate + beta-Alanine <=> AMP + Diphosphate + Pantothenate (R02473, EC 6.3.2.1). Catalysed by pantoate--beta-alanine ligase: PJ18_01420.

Pyridoxal phosphate biosynthesis, erythrose-4P => pyridoxal-P (module M00124, partly present):
1. D-Erythrose 4-phosphate <=> 4-Phospho-D-erythronate. Reaction R01825. No gene is listed for this step.
2. 4-Phospho-D-erythronate <=> 2-Oxo-3-hydroxy-4-phosphobutanoate. Reaction R04210. No gene is listed for this step.
3. 2-Oxo-3-hydroxy-4-phosphobutanoate <=> O-Phospho-4-hydroxy-L-threonine. O-Phospho-4-hydroxy-L-threonine + 2-Oxoglutarate <=> 2-Oxo-3-hydroxy-4-phosphobutanoate + L-Glutamate (R05085, EC 2.6.1.52). Catalysed by phosphoserine aminotransferase: PJ18_01565.
4. O-Phospho-4-hydroxy-L-threonine => 2-Amino-3-oxo-4-phosphonooxybutyrate. O-Phospho-4-hydroxy-L-threonine + NAD+ <=> 2-Amino-3-oxo-4-phosphonooxybutyrate + NADH + H+ (R05681, EC 1.1.1.262). Catalysed by 4-hydroxythreonine-4-phosphate dehydrogenase: PJ18_06130.
5. 2-Amino-3-oxo-4-phosphonooxybutyrate => 3-Amino-2-oxopropyl phosphate. 2-Amino-3-oxo-4-phosphonooxybutyrate <=> 3-Amino-2-oxopropyl phosphate + CO2 (R07406, EC 1.1.1.262). Catalysed by 4-hydroxythreonine-4-phosphate dehydrogenase: PJ18_06130.
6. 3-Amino-2-oxopropyl phosphate => Pyridoxine phosphate. 3-Amino-2-oxopropyl phosphate + 1-Deoxy-D-xylulose 5-phosphate <=> Pyridoxine phosphate + Orthophosphate + 2 H2O (R05838, EC 2.6.99.2). Catalysed by pyridoxine 5-phosphate synthase: PJ18_06125.
7. Pyridoxine phosphate => Pyridoxal phosphate. Reaction R00278. No gene is listed for this step.

C1-unit interconversion, prokaryotes (module M00140, partly present):
1. Tetrahydrofolate => 5,10-Methylenetetrahydrofolate. 5,10-Methylenetetrahydrofolate + Glycine + H2O <=> Tetrahydrofolate + L-Serine (R00945, EC 2.1.2.1). Catalysed by glycine hydroxymethyltransferase: glyA (PJ18_01955).
2. 5,10-Methylenetetrahydrofolate <=> 5,10-Methenyltetrahydrofolate. 5,10-Methylenetetrahydrofolate + NADP+ <=> 5,10-Methenyltetrahydrofolate + NADPH (R01220, EC 1.5.1.5). Catalysed by methylenetetrahydrofolate dehydrogenase (NADP+) / methenyltetrahydrofolate cyclohydrolase: PJ18_04215.
3. 5,10-Methenyltetrahydrofolate <=> 10-Formyltetrahydrofolate. 5,10-Methenyltetrahydrofolate + H2O <=> 10-Formyltetrahydrofolate + H+ (R01655, EC 3.5.4.9). Catalysed by methylenetetrahydrofolate dehydrogenase (NADP+) / methenyltetrahydrofolate cyclohydrolase: PJ18_04215.
4. 10-Formyltetrahydrofolate => Tetrahydrofolate. Reaction R00943. No gene is listed for this step.

Further reactions:
Demethylmenaquinol => Menaquinol. Demethylmenaquinol + S-Adenosyl-L-methionine <=> Menaquinol + S-Adenosyl-L-homocysteine (R09736, EC 2.1.1.163). Catalysed by demethylmenaquinone methyltransferase / 2-methoxy-6-polyprenyl-1,4-benzoquinol methylase: PJ18_01555.
4-Hydroxybenzoate + all-trans-Polyprenyl diphosphate => 4-Hydroxy-3-polyprenylbenzoate. all-trans-Polyprenyl diphosphate + 4-Hydroxybenzoate <=> 4-Hydroxy-3-polyprenylbenzoate + Diphosphate (R05000, EC 2.5.1.39). Catalysed by 4-hydroxybenzoate polyprenyltransferase: ubiA (PJ18_01160).
4-Hydroxy-3-polyprenylbenzoate => 2-Polyprenylphenol. 2-Polyprenylphenol + CO2 <=> 4-Hydroxy-3-polyprenylbenzoate (R04985, EC 4.1.1.98). Catalysed by 4-hydroxy-3-polyprenylbenzoate decarboxylase: PJ18_02715; flavin prenyltransferase: PJ18_03785.
2-Methoxy-6-all-trans-polyprenyl-1,4-benzoquinol => 5-Methoxy-2-methyl-3-(all-trans-polyprenyl)benzene-1,4-diol. S-Adenosyl-L-methionine + 2-Methoxy-6-all-trans-polyprenyl-1,4-benzoquinol <=> S-Adenosyl-L-homocysteine + 5-Methoxy-2-methyl-3-(all-trans-polyprenyl)benzene-1,4-diol (R09737, EC 2.1.1.201). Catalysed by demethylmenaquinone methyltransferase / 2-methoxy-6-polyprenyl-1,4-benzoquinol methylase: PJ18_01555.
Coproporphyrin III => Fe-coproporphyrin III. Fe-coproporphyrin III + 2 H+ <=> Coproporphyrin III + Fe2+ (R11329, EC 4.99.1.9). Catalysed by protoporphyrin/coproporphyrin ferrochelatase: PJ18_02505.
Nicotinate D-ribonucleotide => Deamino-NAD+. ATP + Nicotinate D-ribonucleotide <=> Diphosphate + Deamino-NAD+ (R03005, EC 2.7.7.18). Catalysed by nicotinate-nucleotide adenylyltransferase: PJ18_07175.
Deamino-NAD+ => NAD+. ATP + Deamino-NAD+ + Ammonia <=> AMP + Diphosphate + NAD+ (R00189, EC 6.3.1.5). Catalysed by NAD+ synthase: PJ18_03995.
7,8-Dihydroneopterin => 6-(Hydroxymethyl)-7,8-dihydropterin. 7,8-Dihydroneopterin <=> Glycolaldehyde + 6-(Hydroxymethyl)-7,8-dihydropterin (R03504, EC 4.1.2.25). Catalysed by 7,8-dihydroneopterin aldolase/epimerase/oxygenase: PJ18_01730.
6-(Hydroxymethyl)-7,8-dihydropterin => Dihydropteroate. 6-(Hydroxymethyl)-7,8-dihydropterin + 4-Aminobenzoate <=> Dihydropteroate + H2O (R03066, EC 2.5.1.15). Catalysed by dihydropteroate synthase: PJ18_02925.
6-Hydroxymethyl-7,8-dihydropterin diphosphate => Dihydropteroate. 6-Hydroxymethyl-7,8-dihydropterin diphosphate + 4-Aminobenzoate <=> Diphosphate + Dihydropteroate (R03067, EC 2.5.1.15). Catalysed by dihydropteroate synthase: PJ18_02925.
Dihydropteroate => Dihydrofolate. ATP + Dihydropteroate + L-Glutamate <=> ADP + Orthophosphate + Dihydrofolate (R02237, EC 6.3.2.12, 6.3.2.17). Catalysed by dihydrofolate synthase / folylpolyglutamate synthase: PJ18_05395.
D-Glucose 1-phosphate => UDP-glucose. UTP + D-Glucose 1-phosphate <=> Diphosphate + UDP-glucose (R00289, EC 2.7.7.9). Catalysed by UTP--glucose-1-phosphate uridylyltransferase: PJ18_07785.
6-Amino-6-deoxyfutalosine => Futalosine. 6-Amino-6-deoxyfutalosine + H2O <=> Futalosine + Ammonia (R10695, EC 3.5.4.40). Catalysed by aminodeoxyfutalosine deaminase: PJ18_00350.
8-Amino-7-(carboxyamino)nonanoate => Dethiobiotin. 8-Amino-7-(carboxyamino)nonanoate + ATP <=> Dethiobiotin + ADP + Orthophosphate (R12934, EC 6.3.3.3). Catalysed by dethiobiotin synthetase: PJ18_01475.
Chorismate => 4-Amino-4-deoxychorismate. Chorismate + L-Glutamine <=> 4-Amino-4-deoxychorismate + L-Glutamate (R01716, EC 2.6.1.85). Catalysed by para-aminobenzoate synthetase component II: PJ18_04240; para-aminobenzoate synthetase / 4-amino-4-deoxychorismate lyase: PJ18_04245.
4-Amino-4-deoxychorismate => 4-Aminobenzoate. 4-Amino-4-deoxychorismate <=> 4-Aminobenzoate + Pyruvate (R05553, EC 4.1.3.38). Catalysed by para-aminobenzoate synthetase / 4-amino-4-deoxychorismate lyase: PJ18_04245.
GTP => 7,8-Dihydroneopterin 3'-triphosphate. GTP + H2O <=> 7,8-Dihydroneopterin 3'-triphosphate + Formate (R00424, EC 3.5.4.16). Catalysed by GTP cyclohydrolase IA: PJ18_01015; GTP cyclohydrolase I: PJ18_03485.
7,8-Dihydroneopterin 3'-triphosphate => 6-Pyruvoyltetrahydropterin. 7,8-Dihydroneopterin 3'-triphosphate <=> 6-Pyruvoyltetrahydropterin + Triphosphate (R04286, EC 4.2.3.12). Catalysed by 6-pyruvoyltetrahydropterin/6-carboxytetrahydropterin synthase: PJ18_01185.
4-Methyl-5-(2-phosphooxyethyl)thiazole + 4-Amino-5-hydroxymethyl-2-methylpyrimidine diphosphate => Thiamin monophosphate. 4-Amino-5-hydroxymethyl-2-methylpyrimidine diphosphate + 4-Methyl-5-(2-phosphooxyethyl)thiazole <=> Diphosphate + Thiamin monophosphate (R03223, EC 2.5.1.3). Catalysed by thiamine-phosphate pyrophosphorylase: PJ18_05165, PJ18_05360.
NAD+ => NADP+. ATP + NAD+ <=> ADP + NADP+ (R00104, EC 2.7.1.23). Catalysed by NAD+ kinase: pnk (PJ18_03195).
Tetrahydrofolate <=> THF-L-glutamate. ATP + Tetrahydrofolate + L-Glutamate <=> ADP + Orthophosphate + THF-L-glutamate (R00942, EC 6.3.2.17). Catalysed by dihydrofolate synthase / folylpolyglutamate synthase: PJ18_05395.
Thiamine => 5-(2-Hydroxyethyl)-4-methylthiazole + 4-Amino-5-hydroxymethyl-2-methylpyrimidine. Thiamine + H2O <=> 4-Amino-5-hydroxymethyl-2-methylpyrimidine + 5-(2-Hydroxyethyl)-4-methylthiazole + H+ (R02133, EC 3.5.99.2). Catalysed by thiaminase (transcriptional activator TenA): PJ18_02175.
4-Amino-5-hydroxymethyl-2-methylpyrimidine => 4-Amino-2-methyl-5-(phosphooxymethyl)pyrimidine. ATP + 4-Amino-5-hydroxymethyl-2-methylpyrimidine <=> ADP + 4-Amino-2-methyl-5-(phosphooxymethyl)pyrimidine (R03471, EC 2.7.1.49). Catalysed by hydroxymethylpyrimidine/phosphomethylpyrimidine kinase: PJ18_05365.
L-Methionine => S-Adenosyl-L-methionine. Orthophosphate + Diphosphate + S-Adenosyl-L-methionine <=> ATP + L-Methionine + H2O (R00177, EC 2.5.1.6). Catalysed by S-adenosylmethionine synthetase: PJ18_05435.
Nicotinate => Nicotinate D-ribonucleotide. Nicotinate D-ribonucleotide + Diphosphate + ADP + Orthophosphate <=> Nicotinate + 5-Phospho-alpha-D-ribose 1-diphosphate + ATP + H2O + H+ (R01724, EC 6.3.4.21). Catalysed by nicotinate phosphoribosyltransferase: PJ18_00885.
L-Cysteine => [Enzyme]-S-sulfanylcysteine. [Enzyme]-cysteine + L-Cysteine <=> [Enzyme]-S-sulfanylcysteine + L-Alanine (R07460, EC 2.8.1.7). Catalysed by cysteine desulfurase: PJ18_00835.
THF-polyglutamate <=> THF-polyglutamate. ATP + THF-polyglutamate(n) + L-Glutamate <=> ADP + Orthophosphate + THF-polyglutamate(n+1) (R04241, EC 6.3.2.17). Catalysed by dihydrofolate synthase / folylpolyglutamate synthase: PJ18_05395.

Other genes on the map:
PJ18_00340: 2-amino-4-hydroxy-6-hydroxymethyldihydropteridine pyrophosphokinase [K00950; EC 2.7.6.3]

Modules complete in this genome:
Adenine ribonucleotide biosynthesis, IMP => ADP,ATP (M00049)
Pyrimidine ribonucleotide biosynthesis, UMP => UDP/UTP,CDP/CTP (M00052)
Coenzyme A biosynthesis, pantothenate => CoA (M00120)
Heme biosynthesis, plants and bacteria, glutamate => heme (M00121)
Biotin biosynthesis, pimeloyl-ACP/CoA => biotin (M00123)
Pimeloyl-ACP biosynthesis, BioC-BioH pathway, malonyl-ACP => pimeloyl-ACP (M00572)
Molybdenum cofactor biosynthesis, GTP => molybdenum cofactor (M00880)
Menaquinone biosynthesis, modified futalosine pathway (M00931)
